One subsystem of BR_RA (itsamit/BovineGut), a genome-scale metabolic model of an organism or community that the file does not name: 25 reactions and 15 genes.
The model file names no subsystems; reactions are grouped by the subsystem or pathway that their identifiers have in BiGG, VMH, KEGG or MetaCyc, so a group may be only a fragment of its pathway.

reaction | equation | compartment | EC | gene rule | PMID
ATP:pantothenate 4'-phosphotransferase | PAN + ATP <-> ADP + H+ + 4-phosphopantothenate | c0br | 2.7.1.33 | fig|6666666.1104739.peg.711 | -
4 Phosphopantothenate L cysteine ligase | CTP + L-Cysteine + 4-phosphopantothenate -> (R)-4'-Phosphopantothenoyl-L-cysteine + PPi + CMP + 2 H+ | c0br | 6.3.2.5 | fig|6666666.1104739.peg.712 | -
N-[(R)-4'-Phosphopantothenoyl]-L-cysteine carboxy-lyase | H+ + (R)-4'-Phosphopantothenoyl-L-cysteine -> CO2 + Phosphopantetheine | c0br | 4.1.1.36 | (fig|6666666.1104739.peg.712) and (fig|6666666.1104739.peg.712) | -
ATP:pantetheine-4'-phosphate adenylyltransferase | Phosphopantetheine + ATP <-> PPi + Dephospho-CoA | c0br | 2.7.7.3 | fig|6666666.1104739.peg.1566 | -
ATP:dephospho-CoA 3'-phosphotransferase | Dephospho-CoA + ATP -> ADP + CoA + H+ | c0br | 2.7.1.24 | fig|6666666.1104739.peg.143 | -
[Acyl-carrier-protein] 4'-pantetheine-phosphohydrolase | H2O + ACP <-> 2 H+ + Phosphopantetheine + apo-ACP | c0br | 3.1.4.14 | - | -
CoA:apo-[acyl-carrier-protein] pantetheinephosphotransferase | apo-ACP + CoA -> Adenosine 3-5-bisphosphate + ACP | c0br | 2.7.8.-, 2.7.8.7 | unknown gene | -
4 Phosphopantothenate L cysteine ligase | ATP + L-Cysteine + 4-phosphopantothenate -> PPi + AMP + 2 H+ + (R)-4'-Phosphopantothenoyl-L-cysteine | c0br | 6.3.2.5, 6.3.2.51 | fig|6666666.1104739.peg.712 | -
2,3-Dihydroxy-3-methylbutanoate:NADP+ oxidoreductase (isomerizing) | NADPH + H+ + ALCTT -> 2,3-Dihydroxy-isovalerate + NADP | c0br | 1.1.1.86 | unknown gene | -
2,3-Dihydroxy-3-methylbutanoate hydro-lyase | 2,3-Dihydroxy-isovalerate -> 3-Methyl-2-oxobutanoate + H2O | c0br | 4.2.1.9 | fig|6666666.1104739.peg.798 | -
5 10 Methylenetetrahydrofolate 3 methyl 2 oxobutanoate hydroxymethyltransferase | H2O + 3-Methyl-2-oxobutanoate + 5-10-Methylenetetrahydrofolate <-> Tetrahydrofolate + 2-Dehydropantoate | c0br | 2.1.2.11 | fig|6666666.1104739.peg.292 | -
Pantoate NADP plus 2 oxidoreductase | Pantoate + NADP <-> 2-Dehydropantoate + NADPH + H+ | c0br | 1.1.1.169 | fig|6666666.1104739.peg.735 or fig|6666666.1104739.peg.735 | -
Pantothenate amidohydrolase | H2O + PAN <-> beta-Alanine + Pantoate | c0br | 3.5.1.22 | - | -
ATP:pantothenate 4'-phosphotransferase | PAN + ATP <-> ADP + H+ + 4-phosphopantothenate | c0ra | 2.7.1.33 | fig|6666666.1104744.peg.1434 | -
4 Phosphopantothenate L cysteine ligase | CTP + 4-phosphopantothenate + L-Cysteine -> (R)-4'-Phosphopantothenoyl-L-cysteine + PPi + CMP + 2 H+ | c0ra | 6.3.2.5 | fig|6666666.1104744.peg.1099 | -
N-[(R)-4'-Phosphopantothenoyl]-L-cysteine carboxy-lyase | H+ + (R)-4'-Phosphopantothenoyl-L-cysteine -> CO2 + Phosphopantetheine | c0ra | 4.1.1.36 | (fig|6666666.1104744.peg.1099) and (fig|6666666.1104744.peg.1099) | -
ATP:pantetheine-4'-phosphate adenylyltransferase | Phosphopantetheine + ATP <-> PPi + Dephospho-CoA | c0ra | 2.7.7.3 | fig|6666666.1104744.peg.4014 | -
ATP:dephospho-CoA 3'-phosphotransferase | Dephospho-CoA + ATP -> ADP + CoA + H+ | c0ra | 2.7.1.24 | fig|6666666.1104744.peg.4286 | -
[Acyl-carrier-protein] 4'-pantetheine-phosphohydrolase | H2O + ACP <-> 2 H+ + Phosphopantetheine + apo-ACP | c0ra | 3.1.4.14 | - | -
CoA:apo-[acyl-carrier-protein] pantetheinephosphotransferase | apo-ACP + CoA <-> Adenosine 3-5-bisphosphate + ACP | c0ra | 2.7.8.-, 2.7.8.7 | fig|6666666.1104744.peg.337 | -
4 Phosphopantothenate L cysteine ligase | ATP + L-Cysteine + 4-phosphopantothenate -> PPi + AMP + 2 H+ + (R)-4'-Phosphopantothenoyl-L-cysteine | c0ra | 6.3.2.5, 6.3.2.51 | fig|6666666.1104744.peg.1099 | -
2,3-Dihydroxy-3-methylbutanoate:NADP+ oxidoreductase (isomerizing) | H+ + ALCTT + NADPH -> 2,3-Dihydroxy-isovalerate + NADP | c0ra | 1.1.1.86 | unknown gene | -
2,3-Dihydroxy-3-methylbutanoate hydro-lyase | 2,3-Dihydroxy-isovalerate -> 3-Methyl-2-oxobutanoate + H2O | c0ra | 4.2.1.9 | fig|6666666.1104744.peg.3111 | -
5 10 Methylenetetrahydrofolate 3 methyl 2 oxobutanoate hydroxymethyltransferase | H2O + 3-Methyl-2-oxobutanoate + 5-10-Methylenetetrahydrofolate <-> 2-Dehydropantoate + Tetrahydrofolate | c0ra | 2.1.2.11 | fig|6666666.1104744.peg.2735 or fig|6666666.1104744.peg.291 | -
(R)-Pantoate:NADP+ 2-oxidoreductase | NADPH + H+ + 2-Dehydropantoate <-> NADP + Pantoate | c0ra | 1.1.1.169 | - | -

Subsystem: Pantothenate and CoA biosynthesis